One subsystem of Agrobacterium_tumefaciens_str._C58_SEED_model (yw595/SEED), a genome-scale metabolic model of Agrobacterium fabrum str. C58: 10 reactions and 9 genes.

1. ADPribose ribophosphohydrolase, EC 3.6.1.13
   H2O + ADPribose => AMP + ribose-5-phosphate  (cytosol)
   Genes: peg.2157

2. Nicotinamide amidohydrolase, EC 3.5.1.19, 3.5.1.4
   H2O + Nicotinamide => NH3 + Niacin  (cytosol)
   Genes: peg.432

3. Nicotinate D-ribonucleotide:pyrophosphate phosphoribosyltransferase, EC 2.4.2.11
   PPi + Nicotinate ribonucleotide <=> H+ + PRPP + Niacin  (cytosol)
   Genes: peg.978

4. Nicotinate-nucleotide:pyrophosphate phosphoribosyltransferase, EC 2.4.2.19
   2 H+ + PRPP + Quinolinate => CO2 + PPi + Nicotinate ribonucleotide  (cytosol)
   Genes: peg.3560

5. ATP:nicotinamide-nucleotide adenylyltransferase, EC 2.7.7.18
   ATP + Nicotinate ribonucleotide <=> PPi + Deamido-NAD  (cytosol)
   Genes: peg.2067

6. Deamino-NAD+:ammonia ligase (AMP-forming), EC 6.3.1.5, 6.3.5.1
   ATP + NH3 + Deamido-NAD => NAD + PPi + AMP  (cytosol)
   Genes: peg.2705

7. Deamido-NAD+:L-glutamine amido-ligase (AMP-forming), EC 6.3.5.1
   H2O + ATP + L-Glutamine + Deamido-NAD => NAD + PPi + AMP + L-Glutamate  (cytosol)
   Genes: peg.2705

8. L-aspartate oxidase, EC 1.4.3.16
   O2 + L-Aspartate => H2O2 + H+ + Iminoaspartate  (cytosol)
   Genes: peg.3561

9. quinolinate synthase, EC 2.5.1.72
   Glycerone-phosphate + Iminoaspartate => 2 H2O + Phosphate + H+ + Quinolinate  (cytosol)
   Genes: peg.3562

10. ATP:NAD+ 2'-phosphotransferase, EC 2.7.1.23
   ATP + NAD <=> NADP + ADP  (cytosol)
   Genes: peg.1686

Genes: peg.2157, peg.3562, peg.2067, peg.432, peg.978, peg.3560, peg.2705, peg.3561, peg.1686

Subsystem: NAD and NADP cofactor biosynthesis global